Generated by homology with MetaCyc database (JunGeng/Microbiota-D3), a genome-scale metabolic model of Limosilactobacillus vaginalis DSM 5837 = ATCC 49540: subsystems with one or two reactions (part 2 of 4)

reductive TCA cycle I
- (S)-malate ⇌ fumarate + H2O in the system. fumarase;fumarate hydratase;fumarase C;fumarase A;fumarase B (EC 4.2.1.2), encoded by N4627_RS07775 [WP_040530758.1].

reductive TCA cycle II
- (S)-malate ⇌ fumarate + H2O in the system. fumarase;fumarate hydratase;fumarase C;fumarase A;fumarase B (EC 4.2.1.2), encoded by N4627_RS07775 [WP_040530758.1].

superpathway of glyoxylate cycle and fatty acid degradation
- (S)-malate ⇌ fumarate + H2O in the system. fumarase;fumarate hydratase;fumarase C;fumarase A;fumarase B (EC 4.2.1.2), encoded by N4627_RS07775 [WP_040530758.1].

Lipid A-core biosynthesis (E. coli K-12)
- UDP-alpha-D-galactose + glucosyl-(heptosyl)3-Kdo2-lipid A-bisphosphate → galactosyl-glucosyl-(heptosyl)3-Kdo2-lipid A-bisphosphate + H+ + UDP in the system. lipopolysaccharide 1,6-galactosyltransferase (EC 2.4.1.44), encoded by WP_003717967.1.

D-sorbitol degradation I
- ATP + beta-D-fructofuranose → ADP + beta-D-fructofuranose 6-phosphate + H+ in the system. fructokinase;ATP:D-fructose 6-phosphotransferase;manno(fructo)kinase (EC 2.7.1.4), encoded by scrK [WP_003717776.1].

mannitol cycle
- ATP + beta-D-fructofuranose → ADP + beta-D-fructofuranose 6-phosphate + H+ in the system. fructokinase;ATP:D-fructose 6-phosphotransferase;manno(fructo)kinase (EC 2.7.1.4), encoded by scrK [WP_003717776.1].

sucrose degradation I (sucrose phosphotransferase)
- ATP + beta-D-fructofuranose → ADP + beta-D-fructofuranose 6-phosphate + H+ in the system. fructokinase;ATP:D-fructose 6-phosphotransferase;manno(fructo)kinase (EC 2.7.1.4), encoded by scrK [WP_003717776.1].

sucrose degradation IV (sucrose phosphorylase)
- ATP + beta-D-fructofuranose → ADP + beta-D-fructofuranose 6-phosphate + H+ in the system. fructokinase;ATP:D-fructose 6-phosphotransferase;manno(fructo)kinase (EC 2.7.1.4), encoded by scrK [WP_003717776.1].
- alpha-D-glucopyranose 1-phosphate ⇌ D-glucose-6-phosphate in the system. phosphoglucomutase;alpha-phosphoglucomutase (EC 5.4.2.2), encoded by WP_040531594.1.

sucrose degradation VII (sucrose 3-dehydrogenase)
- ATP + beta-D-fructofuranose → ADP + beta-D-fructofuranose 6-phosphate + H+ in the system. fructokinase;ATP:D-fructose 6-phosphotransferase;manno(fructo)kinase (EC 2.7.1.4), encoded by scrK [WP_003717776.1].

methyl phomopsenoate biosynthesis
- isopentenyl diphosphate + geranyl diphosphate → (2E,6E)-farnesyl diphosphate + diphosphate in the system. farnesyl diphosphate synthase;omega,E,E-farnesyl diphosphate synthase;farnesyl pyrophosphate synthase (EC 2.5.1.10), encoded by WP_003717330.1.
- isopentenyl diphosphate + (2E,6E)-farnesyl diphosphate → geranylgeranyl diphosphate + diphosphate in the system. geranylgeranyl pyrophosphate synthase;geranylgeranyl diohosphate synthase;geranylgeranyl diphosphate synthase;omega,E,E,E-geranyl-geranyl diphosphate synthase;farnesyltranstransferase;fusicoccadiene synthase (EC 2.5.1.29), encoded by WP_003717330.1.

detoxification of reactive carbonyls in chloroplasts
- methylglyoxal + NADPH + H+ → acetol + NADP+ in the system. methylglyoxal reductase, encoded by WP_003717218.1.

methylglyoxal degradation III
- methylglyoxal + NADPH + H+ → acetol + NADP+ in the system. methylglyoxal reductase, encoded by WP_003717218.1.

putrescine degradation II
- 4-(gamma-L-glutamylamino)butanoate + H2O → 4-aminobutanoate + L-glutamate in the system. gamma-glutamyl-gamma-aminobutyrate hydrolase (EC 3.5.1.94), encoded by WP_003716260.1.

brassicicene C biosynthesis
- isopentenyl diphosphate + (2E,6E)-farnesyl diphosphate → geranylgeranyl diphosphate + diphosphate in the system. geranylgeranyl pyrophosphate synthase;geranylgeranyl diohosphate synthase;geranylgeranyl diphosphate synthase;omega,E,E,E-geranyl-geranyl diphosphate synthase;farnesyltranstransferase;fusicoccadiene synthase (EC 2.5.1.29), encoded by WP_003717330.1.

fusicoccin A biosynthesis
- isopentenyl diphosphate + (2E,6E)-farnesyl diphosphate → geranylgeranyl diphosphate + diphosphate in the system. geranylgeranyl pyrophosphate synthase;geranylgeranyl diohosphate synthase;geranylgeranyl diphosphate synthase;omega,E,E,E-geranyl-geranyl diphosphate synthase;farnesyltranstransferase;fusicoccadiene synthase (EC 2.5.1.29), encoded by WP_003717330.1.

geranylgeranyl diphosphate biosynthesis
- isopentenyl diphosphate + (2E,6E)-farnesyl diphosphate → geranylgeranyl diphosphate + diphosphate in the system. geranylgeranyl pyrophosphate synthase;geranylgeranyl diohosphate synthase;geranylgeranyl diphosphate synthase;omega,E,E,E-geranyl-geranyl diphosphate synthase;farnesyltranstransferase;fusicoccadiene synthase (EC 2.5.1.29), encoded by WP_003717330.1.

ophiobolin F biosynthesis
- isopentenyl diphosphate + (2E,6E)-farnesyl diphosphate → geranylgeranyl diphosphate + diphosphate in the system. geranylgeranyl pyrophosphate synthase;geranylgeranyl diohosphate synthase;geranylgeranyl diphosphate synthase;omega,E,E,E-geranyl-geranyl diphosphate synthase;farnesyltranstransferase;fusicoccadiene synthase (EC 2.5.1.29), encoded by WP_003717330.1.

paspaline biosynthesis
- isopentenyl diphosphate + (2E,6E)-farnesyl diphosphate → geranylgeranyl diphosphate + diphosphate in the system. geranylgeranyl pyrophosphate synthase;geranylgeranyl diohosphate synthase;geranylgeranyl diphosphate synthase;omega,E,E,E-geranyl-geranyl diphosphate synthase;farnesyltranstransferase;fusicoccadiene synthase (EC 2.5.1.29), encoded by WP_003717330.1.

plaunotol biosynthesis
- isopentenyl diphosphate + (2E,6E)-farnesyl diphosphate → geranylgeranyl diphosphate + diphosphate in the system. geranylgeranyl pyrophosphate synthase;geranylgeranyl diohosphate synthase;geranylgeranyl diphosphate synthase;omega,E,E,E-geranyl-geranyl diphosphate synthase;farnesyltranstransferase;fusicoccadiene synthase (EC 2.5.1.29), encoded by WP_003717330.1.

flavin biosynthesis II (archaea)
- ATP + FMN + H+ → FAD + diphosphate in the system. FAD synthetase;FMN adenylyltransferase (EC 2.7.7.2), encoded by WP_040531100.1.
- 5-amino-6-(5-phospho-D-ribitylamino)uracil + H2O → 5-amino-6-(D-ribitylamino)uracil + phosphate in the system. 5-amino-6-(5-phospho-D-ribitylamino)uracil phosphatase (EC 3.1.3.104), encoded by N4627_RS04820 [WP_040531202.1].

flavin biosynthesis IV (mammalian)
- ATP + riboflavin → ADP + FMN + H+ in the system. riboflavin kinase (EC 2.7.1.26), encoded by WP_040531100.1.
- ATP + FMN + H+ → FAD + diphosphate in the system. FAD synthetase;FMN adenylyltransferase (EC 2.7.7.2), encoded by WP_040531100.1.

pyrimidine ribonucleosides salvage III
- cytidine + H2O → cytosine + D-Ribose in the system. cytidine nucleosidase (EC 3.2.2.3), encoded by WP_003716480.1.
- cytosine + H+ + H2O → ammonium + uracil in the system. cytosine deaminase (EC 3.5.4.1), encoded by WP_003717846.1.

L-alanine biosynthesis III
- L-cysteine + -Cys- → L-alanine + C15812 in the system. cysteine desulfurase;L-cysteine:[protein cysteine] sulfurtransferase, encoded by N4627_RS03445 [WP_003716848.1] or WP_003717697.1.

molybdenum cofactor biosynthesis
- L-cysteine + -Cys- → L-alanine + C15812 in the system. cysteine desulfurase;L-cysteine:[protein cysteine] sulfurtransferase, encoded by N4627_RS03445 [WP_003716848.1] or WP_003717697.1.

tRNA-uridine 2-thiolation (cytoplasmic)
- L-cysteine + -Cys- → L-alanine + C15812 in the system. cysteine desulfurase;L-cysteine:[protein cysteine] sulfurtransferase, encoded by N4627_RS03445 [WP_003716848.1] or WP_003717697.1.

tRNA-uridine 2-thiolation (mammalian mitochondria)
- L-cysteine + -Cys- → L-alanine + C15812 in the system. cysteine desulfurase;L-cysteine:[protein cysteine] sulfurtransferase, encoded by N4627_RS03445 [WP_003716848.1] or WP_003717697.1.

tRNA-uridine 2-thiolation (thermophilic bacteria)
- L-cysteine + -Cys- → L-alanine + C15812 in the system. cysteine desulfurase;L-cysteine:[protein cysteine] sulfurtransferase, encoded by N4627_RS03445 [WP_003716848.1] or WP_003717697.1.

thiazole biosynthesis I (facultative anaerobic bacteria)
- L-cysteine + -Cys- → L-alanine + C15812 in the system. cysteine desulfurase;L-cysteine:[protein cysteine] sulfurtransferase, encoded by N4627_RS03445 [WP_003716848.1] or WP_003717697.1.
- D-glyceraldehyde 3-phosphate + H+ + pyruvate → CO2 + 1-deoxy-D-xylulose 5-phosphate in the system. 1-deoxy-D-xylulose-5-phosphate synthase;1-deoxy-D-xylulose 5-phosphate synthase;1-deoxyxylulose-5-phosphate synthase (EC 2.2.1.7), encoded by WP_003717127.1.

pyridoxal 5'-phosphate biosynthesis I
- D-glyceraldehyde 3-phosphate + H+ + pyruvate → CO2 + 1-deoxy-D-xylulose 5-phosphate in the system. 1-deoxy-D-xylulose-5-phosphate synthase;1-deoxy-D-xylulose 5-phosphate synthase;1-deoxyxylulose-5-phosphate synthase (EC 2.2.1.7), encoded by WP_003717127.1.

L-alanine degradation II (to D-lactate)
- NADH + H+ + pyruvate → (R)-lactate + NAD+ in the system. D-lactate dehydrogenase (EC 1.1.1.28), encoded by WP_003716404.1.

vancomycin resistance I
- NADH + H+ + pyruvate → (R)-lactate + NAD+ in the system. D-lactate dehydrogenase (EC 1.1.1.28), encoded by WP_003716404.1.

tetrahydrofolate biosynthesis
- DIHYDROFOLATE-GLU-N + NADPH + H+ → NADP+ + H4PteGlun in the system. dihydrofolate reductase (EC 1.5.1.3), encoded by WP_003717025.1.

phosphatidate metabolism, as a signaling molecule
- ATP + 1,2-Diacyl-sn-glycerol → ADP + 1-acyl-2-hexadecenoyl-sn-glycero-3-phosphate + H+ in the system. diacylglycerol kinase (EC 2.7.1.107), encoded by N4627_RS07270 [WP_003716696.1].

guanosine deoxyribonucleotides de novo biosynthesis I
- ATP + dGDP → ADP + dGTP in the system. dGDP kinase (EC 2.7.4.6), encoded by WP_003716673.1 or WP_003717797.1.

guanosine deoxyribonucleotides de novo biosynthesis II
- GDP + Reduced-NrdH-Proteins → dGDP + Oxidized-NrdH-Proteins + H2O in the system. 2'-deoxyguanosine 5'-diphosphate:oxidized NrdH glutaredoxin-like protein oxidoreductase;GDP reductase (EC 1.17.4.1), encoded by nrdF [WP_003717543.1].
- ATP + dGDP → ADP + dGTP in the system. dGDP kinase (EC 2.7.4.6), encoded by WP_003716673.1 or WP_003717797.1.

3-chlorotoluene degradation II
- 3-chlorobenzyl alcohol + NAD+ → 3-chlorobenzaldehyde + NADH + H+ in the system. 3-chlorobenzyl alcohol dehydrogenase (EC 1.1.1.90), encoded by N4627_RS00075 [WP_003716296.1] or WP_003717190.1. PMID 1526468.

3-chlorocatechol degradation I (ortho)
- (+)-5-chloromuconolactone → chloride + trans-dienelactone + H+ in the system. (+)-5-chloromuconolactone dehalogenase, encoded by WP_003716912.1.
- (+)-5-chloromuconolactone ⇌ 2-chloro-cis,cis-muconate + H+ in the system. 2-chloromuconate cycloisomerase;2-chloro-cis,cis-muconate cycloisomerase;(+)-5-chloromuconate cycloisomerase;(+)-5-chloromuconolactonelyase (decyclizing) (EC 5.5.1.7), encoded by WP_003716912.1.

4-chlorocatechol degradation
- (2R)-2-chloro-2,5-dihydro-5-oxofuran-2-acetate ⇌ 3-chloro-cis,cis-muconate + H+ in the system. chloromuconate cycloisomerase;3-chloro-cis,cis-muconate cycloisomerase;2-chloro-2,5-dihydro-5-oxofuran-2-acetate lyase (decyclizing);3-chloro-cis,cis-muconate dehalogenase (EC 5.5.1.7), encoded by WP_003716912.1.

chlorosalicylate degradation
- (2R)-2-chloro-2,5-dihydro-5-oxofuran-2-acetate ⇌ 3-chloro-cis,cis-muconate + H+ in the system. chloromuconate cycloisomerase;3-chloro-cis,cis-muconate cycloisomerase;2-chloro-2,5-dihydro-5-oxofuran-2-acetate lyase (decyclizing);3-chloro-cis,cis-muconate dehalogenase (EC 5.5.1.7), encoded by WP_003716912.1.

3,4,6-trichlorocatechol degradation
- 2,3,5-trichloro-cis,cis-muconate + H+ → 2-chloro-2-(2,4-dichloro-5-oxofuran-2-yl)acetate in the system. 2,3,5-trichloro-cis,cis-muconate cycloisomerase, encoded by WP_003716912.1.

4,5-dichlorocatechol degradation
- 2-chloro-2-(2-chloro-5-oxofuran-2-yl)acetate ⇌ 2,3-dichloro-cis,cis-muconate + H+ in the system. 2,3-dichloro-cis,cis-muconate dehalogenase;2,3-dichloro-cis,cis-muconate cycloisomerase (EC 5.5.1.7), encoded by WP_003716912.1.

adenosine deoxyribonucleotides de novo biosynthesis
- ATP + dADP → ADP + dATP in the system. dADP kinase (EC 2.7.4.6), encoded by WP_003717797.1.

adenosine deoxyribonucleotides de novo biosynthesis II
- ADP + Reduced-NrdH-Proteins → dADP + Oxidized-NrdH-Proteins + H2O in the system. 2'-deoxyadenosine 5'-diphosphate:oxidized NrdH glutaredoxin-like protein oxidoreductase;ADP reductase (EC 1.17.4.1), encoded by nrdF [WP_003717543.1].
- ATP + dADP → ADP + dATP in the system. dADP kinase (EC 2.7.4.6), encoded by WP_003717797.1.

N6-L-threonylcarbamoyladenosine37-modified tRNA biosynthesis
- (L-threonylcarbamoyl)adenylate + 16S -rRNA adenine → AMP + N6-L-threonylcarbamoyladenine37-tRNAs in the system. N6-L-threonylcarbamoyladenine synthase (EC 2.3.1.234), encoded by WP_003717563.1.

2'-deoxy-alpha-D-ribose 1-phosphate degradation
- 2-deoxy-alpha-D-ribose 1-phosphate ⇌ DEOXY-RIBOSE-5P in the system. deoxyribose 1,5-phosphomutase;phosphodeoxyribomutase (EC 5.4.2.7), encoded by WP_003716209.1.
- acetaldehyde + coenzyme A + NAD+ ⇌ acetyl-CoA + NADH + H+ in the system. acetaldehyde dehydrogenase (acylating);acetaldehyde dehydrogenase (acetylating);acylating aldehyde dehydrogenase (EC 1.2.1.10), encoded by WP_003717542.1.

3-chlorocatechol degradation II (ortho)
- (+)-5-chloromuconolactone ⇌ 2-chloro-cis,cis-muconate + H+ in the system. 2-chloromuconate cycloisomerase;2-chloro-cis,cis-muconate cycloisomerase;(+)-5-chloromuconate cycloisomerase;(+)-5-chloromuconolactonelyase (decyclizing) (EC 5.5.1.7), encoded by WP_003716912.1.

pyrimidine nucleobases salvage II
- cytosine + H+ + H2O → ammonium + uracil in the system. cytosine deaminase (EC 3.5.4.1), encoded by WP_003717846.1.

4-ethylphenol degradation (anaerobic)
- S-1-(4-hydroxyphenyl)-ethanol + NAD+ → 4-hydroxyacetophenone + NADH + H+ in the system. S-1-(4-hydroxyphenyl)-ethanol dehydrogenase;cyclohexanol dehydrogenase, encoded by N4627_RS03785 [WP_003716907.1].

bisphenol A degradation
- S-1-(4-hydroxyphenyl)-ethanol + NAD+ → 4-hydroxyacetophenone + NADH + H+ in the system. S-1-(4-hydroxyphenyl)-ethanol dehydrogenase;cyclohexanol dehydrogenase, encoded by N4627_RS03785 [WP_003716907.1].

homocysteine and cysteine interconversion
- L-cysteine + O-succinyl-L-homoserine ⇌ L-cystathionine + H+ + succinate in the system. cystathionine gamma-synthase;cystathionine gamma-lyase;O-succinylhomoserine(thiol)-lyase (EC 2.5.1.48), encoded by WP_003717504.1 or WP_003717790.1 or WP_003717791.1.
- L-cystathionine + H2O → ammonium + L-homocysteine + pyruvate in the system. cystathionine beta-lyase;L-cystathionine beta-lyase (EC 4.4.1.13), encoded by N4627_RS09075 [WP_003716341.1].

cyclohexanol degradation
- cyclohexanol + NAD+ → cyclohexanone + NADH + H+ in the system. cyclohexanol dehydrogenase (EC 1.1.1.245), encoded by WP_003716222.1.

UTP and CTP dephosphorylation I
- ATP + L-glutamine + UTP + H2O → ADP + CTP + L-glutamate + 2 H+ + phosphate in the system. CTP synthetase;CTP synthase (EC 6.3.4.2), encoded by WP_040531806.1.

UTP and CTP dephosphorylation II
- ATP + L-glutamine + UTP + H2O → ADP + CTP + L-glutamate + 2 H+ + phosphate in the system. CTP synthetase;CTP synthase (EC 6.3.4.2), encoded by WP_040531806.1.

bile acids degradation
- glycocholate + H2O → cholate + glycine in the system. glycocholate hydrolase (EC 3.5.1.24), encoded by N4627_RS08335 [WP_040530699.1] or WP_040531140.1 or WP_081446197.1.

glycocholate metabolism (bacteria)
- glycocholate + H2O → cholate + glycine in the system. glycocholate hydrolase (EC 3.5.1.24), encoded by N4627_RS08335 [WP_040530699.1] or WP_040531140.1 or WP_081446197.1.

phosphatidylcholine biosynthesis I
- ATP + choline → ADP + phosphocholine + H+ in the system. choline kinase (EC 2.7.1.32), encoded by WP_003716772.1 or N4627_RS06935 [WP_003716773.1].
- CTP + phosphocholine + H+ → CDP-choline + diphosphate in the system. choline-phosphate cytidylyltransferase;CTP:phosphocholine cytidylyltransferase;cholinephosphate cytidylyltransferase (EC 2.7.7.15), encoded by WP_003716772.1 or N4627_RS06935 [WP_003716773.1].

plasmalogen biosynthesis
- ATP + choline → ADP + phosphocholine + H+ in the system. choline kinase (EC 2.7.1.32), encoded by WP_003716772.1 or N4627_RS06935 [WP_003716773.1].
- CTP + phosphocholine + H+ → CDP-choline + diphosphate in the system. choline-phosphate cytidylyltransferase;CTP:phosphocholine cytidylyltransferase;cholinephosphate cytidylyltransferase (EC 2.7.7.15), encoded by WP_003716772.1 or N4627_RS06935 [WP_003716773.1].

L-citrulline degradation
- ATP + carbamate ⇌ ADP + carbamoyl phosphate in the system. carbamate phosphorylase;carbamate kinase, encoded by arcC [WP_003717637.1].
- carbamoyl phosphate + L-ornithine ⇌ L-citrulline + H+ + phosphate in the system. L-ornithine carbamoyltransferase;ornithine carbamoyltransferase, catabolic (EC 2.1.3.3), encoded by WP_040531616.1.

allantoin degradation IV (anaerobic)
- ATP + carbamate ⇌ ADP + carbamoyl phosphate in the system. carbamate phosphorylase;carbamate kinase, encoded by arcC [WP_003717637.1].

guadinomine B biosynthesis
- ATP + carbamate ⇌ ADP + carbamoyl phosphate in the system. carbamate phosphorylase;carbamate kinase, encoded by arcC [WP_003717637.1].

CMP phosphorylation
- ATP + CMP ⇌ ADP + CDP in the system. CMP kinase;cytidine monophosphate kinase (EC 2.7.4.14, 2.7.4.25), encoded by cmk [WP_003717016.1].
- ATP + CDP → ADP + CTP in the system. CDP kinase (EC 2.7.4.6), encoded by WP_003716673.1 or WP_003717797.1.

cardiolipin biosynthesis I
- 2 L-1-PHOSPHATIDYL-GLYCEROL → CARDIOLIPIN + glycerol in the system. cardiolipin synthase, encoded by WP_003716269.1.
- CDP-DAG + sn-glycerol 3-phosphate → CMP + 1-(3-sn-phosphatidyl)-sn-glycerol 3-phosphate + H+ in the system. CDP-diacylglycerol glycerol-3-phosphate 3-phosphatidyltransferase;phosphatidylglycerophosphate synthase;CDP-diacylglycerol--glycerol-3-phosphate 3-phosphatidyltransferase;phosphatidylglycerolphosphate synthase (EC 2.7.8.5), encoded by WP_040531667.1.

lactose degradation III
- LACT + H2O → beta-D-galactopyranose + D-Glucose in the system. lactose beta-galactosidase;lactose galactohydrolase;lactase (EC 3.2.1.108), encoded by WP_003717500.1.

kojibiose degradation
- beta-D-glucopyranose 1-phosphate ⇌ beta-D-glucose 6-phosphate in the system. beta-phosphoglucomutase (EC 5.4.2.6), encoded by WP_003716262.1.

maltose degradation
- Maltose + phosphate ⇌ beta-D-glucopyranose 1-phosphate + D-Glucose in the system. maltose phosphorylase (EC 2.4.1.8), encoded by WP_003716263.1.
- beta-D-glucopyranose 1-phosphate ⇌ beta-D-glucose 6-phosphate in the system. beta-phosphoglucomutase (EC 5.4.2.6), encoded by WP_003716262.1.

trehalose degradation III
- beta-D-glucopyranose 1-phosphate ⇌ beta-D-glucose 6-phosphate in the system. beta-phosphoglucomutase (EC 5.4.2.6), encoded by WP_003716262.1.

salicin biosynthesis
- benzyl alcohol + NAD+ ⇌ benzaldehyde + NADH + H+ in the system. benzyl alcohol dehydrogenase (EC 1.1.1.90), encoded by N4627_RS00075 [WP_003716296.1] or WP_003717190.1.

salicortin biosynthesis
- benzyl alcohol + NAD+ ⇌ benzaldehyde + NADH + H+ in the system. benzyl alcohol dehydrogenase (EC 1.1.1.90), encoded by N4627_RS00075 [WP_003716296.1] or WP_003717190.1.

toluene degradation to benzoate
- benzyl alcohol + NAD+ ⇌ benzaldehyde + NADH + H+ in the system. benzyl alcohol dehydrogenase (EC 1.1.1.90), encoded by N4627_RS00075 [WP_003716296.1] or WP_003717190.1.

3-dehydroquinate biosynthesis II (archaea)
- ATP + L-aspartate → ADP + L-aspartyl-4-phosphate in the system. aspartate kinase;aspartokinase (EC 2.7.2.4), encoded by N4627_RS05045 [WP_040531245.1].
- L-aspartate 4-semialdehyde + NADP+ + phosphate ⇌ L-aspartyl-4-phosphate + NADPH + H+ in the system. aspartate semialdehyde dehydrogenase;aspartate-beta-semialdehyde dehydrogenase;aspartate-semialdehyde dehydrogenase (EC 1.2.1.11), encoded by asd [WP_040531239.1].

L-homoserine biosynthesis
- ATP + L-aspartate → ADP + L-aspartyl-4-phosphate in the system. aspartate kinase;aspartokinase (EC 2.7.2.4), encoded by N4627_RS05045 [WP_040531245.1].
- L-aspartate 4-semialdehyde + NADP+ + phosphate ⇌ L-aspartyl-4-phosphate + NADPH + H+ in the system. aspartate semialdehyde dehydrogenase;aspartate-beta-semialdehyde dehydrogenase;aspartate-semialdehyde dehydrogenase (EC 1.2.1.11), encoded by asd [WP_040531239.1].

ectoine biosynthesis
- ATP + L-aspartate → ADP + L-aspartyl-4-phosphate in the system. aspartate kinase;aspartokinase (EC 2.7.2.4), encoded by N4627_RS05045 [WP_040531245.1].
- L-aspartate 4-semialdehyde + NADP+ + phosphate ⇌ L-aspartyl-4-phosphate + NADPH + H+ in the system. aspartate semialdehyde dehydrogenase;aspartate-beta-semialdehyde dehydrogenase;aspartate-semialdehyde dehydrogenase (EC 1.2.1.11), encoded by asd [WP_040531239.1].

grixazone biosynthesis
- ATP + L-aspartate → ADP + L-aspartyl-4-phosphate in the system. aspartate kinase;aspartokinase (EC 2.7.2.4), encoded by N4627_RS05045 [WP_040531245.1].
- L-aspartate 4-semialdehyde + NADP+ + phosphate ⇌ L-aspartyl-4-phosphate + NADPH + H+ in the system. aspartate semialdehyde dehydrogenase;aspartate-beta-semialdehyde dehydrogenase;aspartate-semialdehyde dehydrogenase (EC 1.2.1.11), encoded by asd [WP_040531239.1].

norspermidine biosynthesis
- ATP + L-aspartate → ADP + L-aspartyl-4-phosphate in the system. aspartate kinase;aspartokinase (EC 2.7.2.4), encoded by N4627_RS05045 [WP_040531245.1].
- L-aspartate 4-semialdehyde + NADP+ + phosphate ⇌ L-aspartyl-4-phosphate + NADPH + H+ in the system. aspartate semialdehyde dehydrogenase;aspartate-beta-semialdehyde dehydrogenase;aspartate-semialdehyde dehydrogenase (EC 1.2.1.11), encoded by asd [WP_040531239.1].

spermidine biosynthesis II
- ATP + L-aspartate → ADP + L-aspartyl-4-phosphate in the system. aspartate kinase;aspartokinase (EC 2.7.2.4), encoded by N4627_RS05045 [WP_040531245.1].
- L-aspartate 4-semialdehyde + NADP+ + phosphate ⇌ L-aspartyl-4-phosphate + NADPH + H+ in the system. aspartate semialdehyde dehydrogenase;aspartate-beta-semialdehyde dehydrogenase;aspartate-semialdehyde dehydrogenase (EC 1.2.1.11), encoded by asd [WP_040531239.1].

L-asparagine degradation I
- L-asparagine + H2O → ammonium + L-aspartate in the system. L-asparaginase (EC 3.5.1.38, 3.5.1.1), encoded by WP_003716297.1.

L-asparagine degradation III (mammalian)
- L-asparagine + H2O → ammonium + L-aspartate in the system. L-asparaginase (EC 3.5.1.38, 3.5.1.1), encoded by WP_003716297.1.

superpathway of L-aspartate and L-asparagine biosynthesis
- L-asparagine + H2O → ammonium + L-aspartate in the system. L-asparaginase (EC 3.5.1.38, 3.5.1.1), encoded by WP_003716297.1.

L-asparagine biosynthesis II
- ammonium + ATP + L-aspartate → AMP + L-asparagine + diphosphate + H+ in the system. L-aspartate:ammonia ligase (AMP-forming);asparagine synthetase (EC 6.3.1.1), encoded by asnA [WP_003716353.1].

nitric oxide biosynthesis II (mammals)
- ATP + L-aspartate + L-citrulline → AMP + L-arginino-succinate + diphosphate + H+ in the system. arginosuccinate synthetase;argininosuccinate synthase (EC 6.3.4.5), encoded by WP_040531143.1.
- L-arginino-succinate ⇌ L-arginine + fumarate in the system. argininosuccinate lyase;argininosuccinase (EC 4.3.2.1), encoded by WP_003716985.1.

L-arginine degradation V (arginine deiminase pathway)
- L-arginine + H2O ⇌ ammonium + L-citrulline in the system. arginine deiminase (EC 3.5.3.6), encoded by WP_003717648.1.

superpathway of dTDP-glucose-derived O-antigen building blocks biosynthesis
- dTDP-4-dehydro-beta-L-rhamnose + NADH + H+ → dTDP-L-pneumose + NAD+ in the system. dTDP-6-deoxy-L-talose 4-dehydrogenase (EC 1.1.1.339), encoded by rfbD [WP_003717181.1].

melibiose degradation
- melibiose + H2O → Galactose + D-Glucose in the system. alpha-galactosidase;melibiose alpha-galactosidase (EC 3.2.1.22), encoded by WP_003717799.1. PMID 5418105, 976079.

acetaldehyde biosynthesis I
- ethanol + NAD+ ⇌ acetaldehyde + NADH + H+ in the system. alcohol dehydrogenase;ethanol dehydrogenase;NAD-dependent alcohol dehydrogenase;ethanol:NAD+ oxidoreductase (EC 1.1.1.1), encoded by WP_003716597.1 or adhP [WP_003716637.1] or WP_003717440.1 or WP_003717542.1.

chitin degradation to ethanol
- ethanol + NAD+ ⇌ acetaldehyde + NADH + H+ in the system. alcohol dehydrogenase;ethanol dehydrogenase;NAD-dependent alcohol dehydrogenase;ethanol:NAD+ oxidoreductase (EC 1.1.1.1), encoded by WP_003716597.1 or adhP [WP_003716637.1] or WP_003717440.1 or WP_003717542.1.

ethanol degradation I
- ethanol + NAD+ ⇌ acetaldehyde + NADH + H+ in the system. alcohol dehydrogenase;ethanol dehydrogenase;NAD-dependent alcohol dehydrogenase;ethanol:NAD+ oxidoreductase (EC 1.1.1.1), encoded by WP_003716597.1 or adhP [WP_003716637.1] or WP_003717440.1 or WP_003717542.1.
- acetaldehyde + coenzyme A + NAD+ ⇌ acetyl-CoA + NADH + H+ in the system. acetaldehyde dehydrogenase (acylating);acetaldehyde dehydrogenase (acetylating);acylating aldehyde dehydrogenase (EC 1.2.1.10), encoded by WP_003717542.1.

ethanol degradation II
- ethanol + NAD+ ⇌ acetaldehyde + NADH + H+ in the system. alcohol dehydrogenase;ethanol dehydrogenase;NAD-dependent alcohol dehydrogenase;ethanol:NAD+ oxidoreductase (EC 1.1.1.1), encoded by WP_003716597.1 or adhP [WP_003716637.1] or WP_003717440.1 or WP_003717542.1.

pyruvate fermentation to ethanol I
- ethanol + NAD+ ⇌ acetaldehyde + NADH + H+ in the system. alcohol dehydrogenase;ethanol dehydrogenase;NAD-dependent alcohol dehydrogenase;ethanol:NAD+ oxidoreductase (EC 1.1.1.1), encoded by WP_003716597.1 or adhP [WP_003716637.1] or WP_003717440.1 or WP_003717542.1.
- acetaldehyde + coenzyme A + NAD+ ⇌ acetyl-CoA + NADH + H+ in the system. acetaldehyde dehydrogenase (acylating);acetaldehyde dehydrogenase (acetylating);acylating aldehyde dehydrogenase (EC 1.2.1.10), encoded by WP_003717542.1.

pyruvate fermentation to ethanol II
- ethanol + NAD+ ⇌ acetaldehyde + NADH + H+ in the system. alcohol dehydrogenase;ethanol dehydrogenase;NAD-dependent alcohol dehydrogenase;ethanol:NAD+ oxidoreductase (EC 1.1.1.1), encoded by WP_003716597.1 or adhP [WP_003716637.1] or WP_003717440.1 or WP_003717542.1.

pyruvate fermentation to ethanol III
- ethanol + NAD+ ⇌ acetaldehyde + NADH + H+ in the system. alcohol dehydrogenase;ethanol dehydrogenase;NAD-dependent alcohol dehydrogenase;ethanol:NAD+ oxidoreductase (EC 1.1.1.1), encoded by WP_003716597.1 or adhP [WP_003716637.1] or WP_003717440.1 or WP_003717542.1.
- acetaldehyde + coenzyme A + NAD+ ⇌ acetyl-CoA + NADH + H+ in the system. acetaldehyde dehydrogenase (acylating);acetaldehyde dehydrogenase (acetylating);acylating aldehyde dehydrogenase (EC 1.2.1.10), encoded by WP_003717542.1.

L-alanine biosynthesis I
- L-alanine ⇌ D-alanine in the system. alanine racemase (EC 5.1.1.1), encoded by WP_003717844.1.

L-alanine degradation I
- L-alanine ⇌ D-alanine in the system. alanine racemase (EC 5.1.1.1), encoded by WP_003717844.1.

anaerobic energy metabolism (invertebrates, cytosol)
- L-alanine ⇌ D-alanine in the system. alanine racemase (EC 5.1.1.1), encoded by WP_003717844.1.
- ADP + phosphoenolpyruvate + H+ → ATP + pyruvate in the system. pyruvate kinase (EC 2.7.1.40), encoded by WP_040531153.1.

(aminomethyl)phosphonate degradation
- adenine + 5-phospho-alpha-D-ribose 1-diphosphate → AMP + diphosphate in the system. adenine phosphoribosyltransferase (EC 2.4.2.7), encoded by N4627_RS03675 [WP_003716894.1].

adenine and adenosine salvage I
- adenine + 5-phospho-alpha-D-ribose 1-diphosphate → AMP + diphosphate in the system. adenine phosphoribosyltransferase (EC 2.4.2.7), encoded by N4627_RS03675 [WP_003716894.1].

adenine and adenosine salvage II
- adenine + 5-phospho-alpha-D-ribose 1-diphosphate → AMP + diphosphate in the system. adenine phosphoribosyltransferase (EC 2.4.2.7), encoded by N4627_RS03675 [WP_003716894.1].

glyphosate degradation III
- adenine + 5-phospho-alpha-D-ribose 1-diphosphate → AMP + diphosphate in the system. adenine phosphoribosyltransferase (EC 2.4.2.7), encoded by N4627_RS03675 [WP_003716894.1].

L-cysteine biosynthesis VI (from L-methionine)
- S-adenosyl-L-homocysteine + H2O → adenine + S-ribosyl-L-homocysteine in the system. S-adenosylhomocysteine nucleosidase (EC 3.2.2.9), encoded by N4627_RS03440 [WP_040531053.1].
- L-cysteine + O-succinyl-L-homoserine ⇌ L-cystathionine + H+ + succinate in the system. cystathionine gamma-synthase;cystathionine gamma-lyase;O-succinylhomoserine(thiol)-lyase (EC 2.5.1.48), encoded by WP_003717504.1 or WP_003717790.1 or WP_003717791.1.

autoinducer AI-2 biosynthesis I
- S-adenosyl-L-homocysteine + H2O → adenine + S-ribosyl-L-homocysteine in the system. S-adenosylhomocysteine nucleosidase (EC 3.2.2.9), encoded by N4627_RS03440 [WP_040531053.1].

autoinducer AI-2 biosynthesis II (Vibrio)
- S-adenosyl-L-homocysteine + H2O → adenine + S-ribosyl-L-homocysteine in the system. S-adenosylhomocysteine nucleosidase (EC 3.2.2.9), encoded by N4627_RS03440 [WP_040531053.1].

menaquinol-6 biosynthesis
- demethylmenaquinol-6 + S-Adenosyl-L-methionine → S-adenosyl-L-homocysteine + menaquinol-6 + H+ in the system. S-adenosyl-L-methione--menaquinol methyltransferase (EC 2.1.1.163), encoded by WP_003717444.1.

L-homocysteine biosynthesis
- O-acetyl-L-homoserine + hydrogen sulfide ⇌ acetate + L-homocysteine + H+ in the system. O-acetylhomoserine sulfhydrylase (EC 2.5.1.49), encoded by WP_003716193.1.